Pathway: RNA polymerase - Leptolyngbya sp. 15MV
KEGG pathway lepv03020
Organism: Leptolyngbya sp. 15MV (Prokaryotes > Bacteria > Cyanobacteriota > Leptolyngbya)
Derived from the reference map by orthology, which does not show that the pathway is active here.
Only part of this genome's gene assignments is listed here.
Class: Genetic Information Processing > Transcription

## Genes
J4558_16040: RDD family protein [K03046; EC 2.7.7.6]
rpoZ (J4558_26190): DNA-directed RNA polymerase subunit omega [K03060; EC 2.7.7.6]
